Path2Models BMID000000142268: Streptomycin biosynthesis
Organism: Thermogladius cellulolyticus (strain 1633)
8 reactions and 9 genes.
The model assigns no subsystems; reactions are grouped by the KEGG pathway of their KEGG reaction, so a group may be only a fragment of its pathway. Arrows are two-way because the pipeline did not curate directions.

1. ATP:D-glucose 6-phosphotransferase, EC 2.7.1.1, 2.7.1.2
   H(+) + beta-D-glucose 6-phosphate(2-) + ADP ⇌ ATP + D-glucopyranose  (intracellular)
   Genes: TCELL_RS04455
   KEGG R00299

2. 1D-myo-inositol-3-phosphate lyase (isomerizing), EC 5.5.1.4
   beta-D-glucose 6-phosphate(2-) ⇌ 1D-myo-inositol 3-phosphate(2-)  (intracellular)
   Genes: TCELL_RS03520
   KEGG R07324

3. 1D-myo-Inositol 3-phosphate phosphohydrolase, EC 3.1.3.25
   H2O + 1D-myo-inositol 3-phosphate(2-) ⇌ myo-inositol + phosphate  (intracellular)
   Genes: TCELL_RS00560
   KEGG R01187

4. dTDP-6-deoxy-L-talose:NADP+ 4-oxidoreductase, EC 1.1.1.133, 1.1.1.134
   H(+) + dTDP-4-dehydro-6-deoxy-L-mannose(2-) + NADPH ⇌ NADP(+) + dTDP-6-deoxy-beta-L-mannose  (intracellular)
   Genes: rfbD
   KEGG R02776, R02777

5. dTDP-4-dehydro-6-deoxy-D-glucose 3,5-epimerase, EC 5.1.3.13
   dTDP-4-dehydro-6-deoxy-L-mannose(2-) ⇌ dTDP-4-dehydro-6-deoxy-alpha-D-glucose  (intracellular)
   Genes: rfbC
   KEGG R06514

6. dTDPglucose 4,6-hydro-lyase, EC 4.2.1.46
   H2O + dTDP-4-dehydro-6-deoxy-alpha-D-glucose ⇌ dTDP-alpha-D-glucose  (intracellular)
   Genes: rfbB
   KEGG R06513

7. dTTP:alpha-D-glucose-1-phosphate thymidylyltransferase, EC 2.7.7.24, 2.7.7.33
   H(+) + diphosphate(3-) + dTDP-alpha-D-glucose ⇌ H(+) + dTTP(3-) + alpha-D-glucose 1-phosphate(2-)  (intracellular)
   Genes: TCELL_RS00950 or TCELL_RS02605
   KEGG R02328

8. alpha-D-Glucose 1-phosphate 1,6-phosphomutase, EC 5.4.2.2, 5.4.2.5
   beta-D-glucose 6-phosphate(2-) ⇌ alpha-D-glucose 1-phosphate(2-)  (intracellular)
   Genes: glmM
   KEGG R08639

Genes: TCELL_RS04455, TCELL_RS00560, TCELL_RS03520, rfbD, rfbC, rfbB, TCELL_RS00950, TCELL_RS02605, glmM